# Metabolic pathways - Pseudarthrobacter sp. L1SW (part 2 of 7)
KEGG pathway psls01100
Organism: Pseudarthrobacter sp. L1SW (Prokaryotes > Bacteria > Actinomycetota > Pseudarthrobacter)
Derived from the reference map by orthology, which does not show that the pathway is active here.
Only part of this genome's gene assignments is listed here.

[Shikimate pathway, phosphoenolpyruvate + erythrose-4P => chorismate (module M00022, complete in this genome)]
Step 4: 3-Dehydroshikimate <=> Shikimate. Shikimate + NADP+ <=> 3-Dehydroshikimate + NADPH + H+ (R02413, EC 1.1.1.25). Catalysed by shikimate dehydrogenase: KTR40_12970.
Step 5: Shikimate <=> Shikimate 3-phosphate. ATP + Shikimate <=> ADP + Shikimate 3-phosphate (R02412, EC 2.7.1.71). Catalysed by shikimate kinase: KTR40_09850.
Step 6: Shikimate 3-phosphate <=> 5-O-(1-Carboxyvinyl)-3-phosphoshikimate. Phosphoenolpyruvate + Shikimate 3-phosphate <=> Orthophosphate + 5-O-(1-Carboxyvinyl)-3-phosphoshikimate (R03460, EC 2.5.1.19). Catalysed by 3-phosphoshikimate 1-carboxyvinyltransferase: aroA (KTR40_11905).
Step 7: 5-O-(1-Carboxyvinyl)-3-phosphoshikimate <=> Chorismate. 5-O-(1-Carboxyvinyl)-3-phosphoshikimate <=> Chorismate + Orthophosphate (R01714, EC 4.2.3.5). Catalysed by chorismate synthase: aroC (KTR40_09855).

[UDP-MurNAc biosynthesis, Fru-6P => UDP-MurNAc (module M00995, complete in this genome)]
Step 1: D-Fructose 6-phosphate <=> D-Glucosamine 6-phosphate. L-Glutamine + D-Fructose 6-phosphate <=> L-Glutamate + D-Glucosamine 6-phosphate (R00768, EC 2.6.1.16). Catalysed by glutamine---fructose-6-phosphate transaminase (isomerizing): glmS (KTR40_13065).
Step 2: D-Glucosamine 6-phosphate <=> alpha-D-Glucosamine 1-phosphate. alpha-D-Glucosamine 1-phosphate <=> D-Glucosamine 6-phosphate (R02060, EC 5.4.2.10). Catalysed by phosphoglucosamine mutase: glmM (KTR40_13085).
Step 3: alpha-D-Glucosamine 1-phosphate <=> N-Acetyl-alpha-D-glucosamine 1-phosphate. Acetyl-CoA + alpha-D-Glucosamine 1-phosphate <=> CoA + N-Acetyl-alpha-D-glucosamine 1-phosphate (R05332, EC 2.3.1.157). Catalysed by bifunctional UDP-N-acetylglucosamine pyrophosphorylase / glucosamine-1-phosphate N-acetyltransferase: glmU (KTR40_05950).
Step 4: N-Acetyl-alpha-D-glucosamine 1-phosphate <=> UDP-N-acetyl-alpha-D-glucosamine. UTP + N-Acetyl-alpha-D-glucosamine 1-phosphate <=> Diphosphate + UDP-N-acetyl-alpha-D-glucosamine (R00416, EC 2.7.7.23). Catalysed by bifunctional UDP-N-acetylglucosamine pyrophosphorylase / glucosamine-1-phosphate N-acetyltransferase: glmU.
Step 5: UDP-N-acetyl-alpha-D-glucosamine <=> UDP-N-acetyl-3-(1-carboxyvinyl)-D-glucosamine. Phosphoenolpyruvate + UDP-N-acetyl-alpha-D-glucosamine <=> UDP-N-acetyl-3-(1-carboxyvinyl)-D-glucosamine + Orthophosphate (R00660, EC 2.5.1.7). Catalysed by UDP-N-acetylglucosamine 1-carboxyvinyltransferase: murA (KTR40_11230), KTR40_17595.
Step 6: UDP-N-acetyl-3-(1-carboxyvinyl)-D-glucosamine <=> UDP-N-acetylmuramate. UDP-N-acetylmuramate + NAD+ <=> UDP-N-acetyl-3-(1-carboxyvinyl)-D-glucosamine + NADH + H+ (R03191, EC 1.3.1.98). Catalysed by UDP-N-acetylmuramate dehydrogenase: KTR40_13605. Alternatively: UDP-N-acetylmuramate + NADP+ <=> UDP-N-acetyl-3-(1-carboxyvinyl)-D-glucosamine + NADPH + H+ (R03192, EC 1.3.1.98). Catalysed by UDP-N-acetylmuramate dehydrogenase: KTR40_13605.

[Methylcitrate cycle (module M00982, complete in this genome)]
Step 1: Oxaloacetate + Propanoyl-CoA <=> 2-Methylcitrate. 2-Methylcitrate + CoA <=> Propanoyl-CoA + Oxaloacetate + H2O (R00931, EC 2.3.3.5). Catalysed by 2-methylcitrate synthase: KTR40_07275.
Step 2: 2-Methylcitrate <=> 2-Methyl-trans-aconitate. Reaction R11263.
Step 3: 2-Methyl-trans-aconitate <=> (Z)-But-2-ene-1,2,3-tricarboxylate. Reaction R11264.
* Alternative to steps 2-3: 2-Methylcitrate <=> (Z)-But-2-ene-1,2,3-tricarboxylate. 2-Methylcitrate <=> (Z)-But-2-ene-1,2,3-tricarboxylate + H2O (R04424, EC 4.2.1.79). Catalysed by 2-methylcitrate dehydratase: KTR40_07285.
Step 4: (Z)-But-2-ene-1,2,3-tricarboxylate <=> (2S,3R)-3-Hydroxybutane-1,2,3-tricarboxylate. (2S,3R)-3-Hydroxybutane-1,2,3-tricarboxylate <=> (Z)-But-2-ene-1,2,3-tricarboxylate + H2O (R04425, EC 4.2.1.99). Catalysed by aconitate hydratase A / 2-methylisocitrate dehydratase: KTR40_07870.
Step 5: (2S,3R)-3-Hydroxybutane-1,2,3-tricarboxylate <=> Succinate. (2S,3R)-3-Hydroxybutane-1,2,3-tricarboxylate <=> Pyruvate + Succinate (R00409, EC 4.1.3.30). Catalysed by isocitrate/methylisocitrate lyase: aceA (KTR40_02975); methylisocitrate lyase: prpB (KTR40_07280).
Step 6: Succinate <=> Fumarate. Reaction R02164 (sdhA, KTR40_05520, sdhC), as in step 8 of module M00009.
Step 7: Fumarate <=> (S)-Malate. Reaction R01082 (KTR40_05770), as in step 9 of module M00009.
Step 8: (S)-Malate <=> Oxaloacetate. Reaction R00361 (KTR40_11415), as in step 10 of module M00009.

[Ornithine biosynthesis, glutamate => ornithine (module M00028, complete in this genome)]
Step 1: L-Glutamate <=> N-Acetyl-L-glutamate. Acetyl-CoA + L-Glutamate <=> CoA + N-Acetyl-L-glutamate (R00259, EC 2.3.1.1). Catalysed by amino-acid N-acetyltransferase: KTR40_01475; glutamate N-acetyltransferase / amino-acid N-acetyltransferase: argJ (KTR40_07135); N-acetylglutamate synthase: KTR40_09905.
Step 2: N-Acetyl-L-glutamate <=> N-Acetyl-L-glutamate 5-phosphate. ATP + N-Acetyl-L-glutamate <=> ADP + N-Acetyl-L-glutamate 5-phosphate (R02649, EC 2.7.2.8). Catalysed by acetylglutamate kinase: argB (KTR40_07140).
Step 3: N-Acetyl-L-glutamate 5-phosphate <=> N-Acetyl-L-glutamate 5-semialdehyde. N-Acetyl-L-glutamate 5-semialdehyde + Orthophosphate + NADP+ <=> N-Acetyl-L-glutamate 5-phosphate + NADPH + H+ (R03443, EC 1.2.1.38). Catalysed by N-acetyl-gamma-glutamyl-phosphate reductase: argC (KTR40_07130).
Step 4: N-Acetyl-L-glutamate 5-semialdehyde <=> N-Acetylornithine. N-Acetylornithine + 2-Oxoglutarate <=> N-Acetyl-L-glutamate 5-semialdehyde + L-Glutamate (R02283, EC 2.6.1.11). Catalysed by acetylornithine/N-succinyldiaminopimelate aminotransferase: KTR40_07145.
Step 5: N-Acetylornithine <=> L-Ornithine. N-Acetylornithine + H2O <=> Acetate + L-Ornithine (R00669, EC 3.5.1.16). Catalysed by acetylornithine deacetylase: KTR40_16275. Alternatively: N-Acetylornithine + L-Glutamate <=> L-Ornithine + N-Acetyl-L-glutamate (R02282, EC 2.3.1.35). Catalysed by glutamate N-acetyltransferase / amino-acid N-acetyltransferase: argJ.

[Threonine biosynthesis, aspartate => homoserine => threonine (module M00018, complete in this genome)]
Step 1: L-Aspartate <=> 4-Phospho-L-aspartate. Reaction R00480 (KTR40_02825), as in step 1 of module M00016.
Step 2: 4-Phospho-L-aspartate <=> L-Aspartate 4-semialdehyde. Reaction R02291 (asd), as in step 2 of module M00016.
Step 3: L-Aspartate 4-semialdehyde <=> L-Homoserine. L-Homoserine + NAD+ <=> L-Aspartate 4-semialdehyde + NADH + H+ (R01773, EC 1.1.1.3). Catalysed by homoserine dehydrogenase: KTR40_11755. Alternatively: L-Homoserine + NADP+ <=> L-Aspartate 4-semialdehyde + NADPH + H+ (R01775, EC 1.1.1.3). Catalysed by homoserine dehydrogenase: KTR40_11755.
Step 4: L-Homoserine <=> O-Phospho-L-homoserine. ATP + L-Homoserine <=> ADP + O-Phospho-L-homoserine (R01771, EC 2.7.1.39). Catalysed by homoserine kinase: thrB (KTR40_11745).
Step 5: O-Phospho-L-homoserine <=> L-Threonine. O-Phospho-L-homoserine + H2O <=> L-Threonine + Orthophosphate (R01466, EC 4.2.3.1). Catalysed by threonine synthase: thrC (KTR40_11750).

[Pyrimidine deoxyribonucleotide biosynthesis, UDP => dTTP (module M00938, complete in this genome)]
Step 1: UDP <=> dUDP. Reaction R02018 (nrdE, nrdF), as in step 7 of module M00053.
Step 2: dUDP <=> dUTP. Reaction R02331 (ndk), as in step 8 of module M00053.
Step 3: dUTP <=> dUMP. dUTP + H2O <=> dUMP + Diphosphate (R02100, EC 3.6.1.23). Catalysed by dUTP diphosphatase: dut (KTR40_07830).
Step 4: dUMP <=> dTMP. dUMP + 5,10-Methylenetetrahydrofolate <=> Dihydrofolate + dTMP (R02101, EC 2.1.1.45). Catalysed by thymidylate synthase: KTR40_13560.
Step 5: dTMP <=> dTDP. ATP + dTMP <=> ADP + dTDP (R02094, EC 2.7.4.9). Catalysed by dTMP kinase: tmk (KTR40_03580), KTR40_16795.
Step 6: dTDP <=> dTTP. ATP + dTDP <=> ADP + dTTP (R02093, EC 2.7.4.6). Catalysed by nucleoside-diphosphate kinase: ndk.

[Betaine degradation, bacteria, betaine => pyruvate (module M00975, complete in this genome)]
Step 1: Betaine <=> N,N-Dimethylglycine. Betaine + NADH + H+ + Oxygen <=> N,N-Dimethylglycine + NAD+ + Formaldehyde + H2O (R13016, EC 1.14.13.251). Catalysed by glycine betaine monooxygenase A: KTR40_08575; glycine betaine monooxygenase B: KTR40_08570.
Step 2: N,N-Dimethylglycine <=> Sarcosine. N,N-Dimethylglycine + Tetrahydrofolate + Oxygen <=> Sarcosine + 5,10-Methylenetetrahydrofolate + Hydrogen peroxide (R01564, EC 1.5.3.10). Catalysed by dimethylglycine oxidase: KTR40_00965.
Step 3: Sarcosine <=> Glycine. Sarcosine + H2O + Oxygen <=> Glycine + Formaldehyde + Hydrogen peroxide (R00610, EC 1.5.3.1). Catalysed by sarcosine oxidase: KTR40_17260, KTR40_17765; sarcosine oxidase, subunit alpha: KTR40_00840; sarcosine oxidase, subunit beta: KTR40_00850; sarcosine oxidase, subunit delta: KTR40_00845; sarcosine oxidase, subunit gamma: KTR40_00835. Alternatively: Sarcosine + Tetrahydrofolate + Oxygen <=> Glycine + 5,10-Methylenetetrahydrofolate + Hydrogen peroxide (R12967, EC 1.5.3.24). Catalysed by sarcosine oxidase, subunit alpha: KTR40_00840; sarcosine oxidase, subunit beta: KTR40_00850; sarcosine oxidase, subunit delta: KTR40_00845; sarcosine oxidase, subunit gamma: KTR40_00835.
Step 4: Glycine <=> L-Serine. 5,10-Methylenetetrahydrofolate + Glycine + H2O <=> Tetrahydrofolate + L-Serine (R00945, EC 2.1.2.1). Catalysed by glycine hydroxymethyltransferase: KTR40_00855, KTR40_05465, KTR40_16090.
Step 5: L-Serine <=> Pyruvate. L-Serine <=> Pyruvate + Ammonia (R00220, EC 4.3.1.17, 4.3.1.19). Catalysed by L-serine dehydratase: KTR40_00830, KTR40_03810, KTR40_16085; threonine dehydratase: ilvA (KTR40_05705), KTR40_16785.

[Adenine ribonucleotide degradation, AMP => Urate (module M00958, complete in this genome)]
Step 1: AMP <=> IMP. Reaction R00181.
Step 2: IMP <=> Inosine. IMP + H2O <=> Inosine + Orthophosphate (R01126, EC 3.1.3.5). Catalysed by 5'-nucleotidase: KTR40_03460; 5'-nucleotidase: KTR40_02685.
Step 3: From the substrate of step 1: AMP <=> Adenosine. AMP + H2O <=> Adenosine + Orthophosphate (R00183, EC 3.1.3.5). Catalysed by 5'-nucleotidase: KTR40_03460; 5'-nucleotidase: KTR40_02685.
Step 4: Adenosine <=> Inosine. Adenosine + H2O <=> Inosine + Ammonia (R01560, EC 3.5.4.4). Catalysed by adenosine deaminase: KTR40_05605; purine-nucleoside/S-methyl-5'-thioadenosine phosphorylase / adenosine deaminase: KTR40_07555.
Step 5: Inosine <=> Hypoxanthine. Inosine + Orthophosphate <=> Hypoxanthine + alpha-D-Ribose 1-phosphate (R01863, EC 2.4.2.1). Catalysed by purine-nucleoside phosphorylase: KTR40_06055; purine-nucleoside/S-methyl-5'-thioadenosine phosphorylase / adenosine deaminase: KTR40_07555.
Step 6: Hypoxanthine <=> Xanthine. Hypoxanthine + NAD+ + H2O <=> Xanthine + NADH + H+ (R01768, EC 1.17.1.4). Catalysed by xanthine dehydrogenase small subunit: KTR40_15670; xanthine dehydrogenase large subunit: xdhB (KTR40_15675).
Step 7: Xanthine <=> Urate. Xanthine + NAD+ + H2O <=> Urate + NADH + H+ (R02103, EC 1.17.1.4). Catalysed by xanthine dehydrogenase small subunit: KTR40_15670; xanthine dehydrogenase large subunit: xdhB.

[Guanine ribonucleotide biosynthesis, IMP => GDP,GTP (module M00050, complete in this genome)]
Step 1: IMP <=> Xanthosine 5'-phosphate. IMP + NAD+ + H2O <=> Xanthosine 5'-phosphate + NADH + H+ (R01130, EC 1.1.1.205). Catalysed by IMP dehydrogenase: KTR40_12885, guaB (KTR40_12915).
Step 2: Xanthosine 5'-phosphate <=> GMP. ATP + Xanthosine 5'-phosphate + Ammonia <=> AMP + Diphosphate + GMP (R01230, EC 6.3.5.2). Catalysed by GMP synthase (glutamine-hydrolysing): KTR40_06125, guaA (KTR40_12860). Alternatively: ATP + Xanthosine 5'-phosphate + L-Glutamine + H2O <=> AMP + Diphosphate + GMP + L-Glutamate (R01231, EC 6.3.5.2). Catalysed by GMP synthase (glutamine-hydrolysing): KTR40_06125, guaA.
Step 3: GMP <=> GDP. ATP + GMP <=> ADP + GDP (R00332, EC 2.7.4.8). Catalysed by guanylate kinase: gmk (KTR40_09740).
Step 4: GDP <=> GTP. ATP + GDP <=> ADP + GTP (R00330, EC 2.7.4.6). Catalysed by nucleoside-diphosphate kinase: ndk.

[Pyrimidine ribonucleotide biosynthesis, UMP => UDP/UTP,CDP/CTP (module M00052, complete in this genome)]
Step 1: UMP <=> UDP. ATP + UMP <=> ADP + UDP (R00158, EC 2.7.4.22). Catalysed by uridylate kinase: pyrH (KTR40_06540).
Step 2: UDP <=> UTP. ATP + UDP <=> ADP + UTP (R00156, EC 2.7.4.6). Catalysed by nucleoside-diphosphate kinase: ndk.
Step 3: UTP <=> CTP. ATP + UTP + Ammonia <=> ADP + Orthophosphate + CTP (R00571, EC 6.3.4.2). Catalysed by CTP synthase: KTR40_07255. Alternatively: ATP + UTP + L-Glutamine + H2O <=> ADP + Orthophosphate + CTP + L-Glutamate (R00573, EC 6.3.4.2). Catalysed by CTP synthase: KTR40_07255.
Step 4: CTP <=> CDP. ATP + CDP <=> ADP + CTP (R00570, EC 2.7.4.6). Catalysed by nucleoside-diphosphate kinase: ndk.

[Glucuronate degradation, glucuronate => pyruvate + glyceraldehyde-3P (module M00061, complete in this genome)]
Step 1: D-Glucuronate <=> D-Fructuronate (R01482, EC 5.3.1.12). Catalysed by glucuronate isomerase: uxaC (KTR40_03240).
Step 2: D-Fructuronate <=> D-Mannonate. D-Mannonate + NAD+ <=> D-Fructuronate + NADH + H+ (R02454, EC 1.1.1.57). Catalysed by fructuronate reductase: KTR40_03245.
Step 3: D-Mannonate <=> 2-Dehydro-3-deoxy-D-gluconate. D-Mannonate <=> 2-Dehydro-3-deoxy-D-gluconate + H2O (R05606, EC 4.2.1.8). Catalysed by mannonate dehydratase: KTR40_01925, KTR40_03255.
Step 4: 2-Dehydro-3-deoxy-D-gluconate <=> 2-Dehydro-3-deoxy-6-phospho-D-gluconate. ATP + 2-Dehydro-3-deoxy-D-gluconate <=> ADP + 2-Dehydro-3-deoxy-6-phospho-D-gluconate (R01541, EC 2.7.1.45). Catalysed by 2-dehydro-3-deoxygluconokinase: KTR40_01920.
Step 5: 2-Dehydro-3-deoxy-6-phospho-D-gluconate <=> Pyruvate + D-Glyceraldehyde 3-phosphate. 2-Dehydro-3-deoxy-6-phospho-D-gluconate <=> D-Glyceraldehyde 3-phosphate + Pyruvate (R05605, EC 4.1.2.14). Catalysed by 2-dehydro-3-deoxyphosphogluconate aldolase / (4S)-4-hydroxy-2-oxoglutarate aldolase: KTR40_01915.

[NAD biosynthesis, aspartate => quinolinate => NAD (module M00115, complete in this genome)]
Step 1: L-Aspartate <=> Iminoaspartate. L-Aspartate + Oxygen <=> Iminoaspartate + Hydrogen peroxide (R00481, EC 1.4.3.16). Catalysed by L-aspartate oxidase: KTR40_11460.
Step 2: Iminoaspartate <=> Quinolinate. Quinolinate + 2 H2O + Orthophosphate <=> Iminoaspartate + Glycerone phosphate (R04292, EC 2.5.1.72). Catalysed by quinolinate synthase: nadA (KTR40_11465).
Step 3: Quinolinate <=> Nicotinate D-ribonucleotide. Nicotinate D-ribonucleotide + Diphosphate + CO2 <=> Quinolinate + 5-Phospho-alpha-D-ribose 1-diphosphate (R03348, EC 2.4.2.19). Catalysed by nicotinate-nucleotide pyrophosphorylase (carboxylating): nadC (KTR40_11455).
Step 4: Nicotinate D-ribonucleotide <=> Deamino-NAD+. ATP + Nicotinate D-ribonucleotide <=> Diphosphate + Deamino-NAD+ (R03005, EC 2.7.7.18). Catalysed by nicotinate-nucleotide adenylyltransferase: nadD (KTR40_10655).
Step 5: Deamino-NAD+ <=> NAD+. ATP + Deamino-NAD+ + Ammonia <=> AMP + Diphosphate + NAD+ (R00189, EC 6.3.1.5). Catalysed by NAD+ synthase: nadE (KTR40_02660).

[Pantothenate biosynthesis, valine/L-aspartate => pantothenate (module M00119, complete in this genome)]
Step 1: L-Valine <=> 3-Methyl-2-oxobutanoic acid. Reaction R01214 (KTR40_11310), as in step 5 of module M00019.
Step 2: 3-Methyl-2-oxobutanoic acid <=> 2-Dehydropantoate. 5,10-Methylenetetrahydrofolate + 3-Methyl-2-oxobutanoic acid + H2O <=> Tetrahydrofolate + 2-Dehydropantoate (R01226, EC 2.1.2.11). Catalysed by 3-methyl-2-oxobutanoate hydroxymethyltransferase: panB (KTR40_07635).
Step 3: 2-Dehydropantoate <=> (R)-Pantoate. (R)-Pantoate + NADP+ <=> 2-Dehydropantoate + NADPH + H+ (R02472, EC 1.1.1.169). Catalysed by 2-dehydropantoate 2-reductase: KTR40_08380.
Step 4: New starting compound: L-Aspartate <=> beta-Alanine. L-Aspartate <=> beta-Alanine + CO2 (R00489, EC 4.1.1.11). Catalysed by aspartate 1-decarboxylase: KTR40_17755.
Step 5: (R)-Pantoate + beta-Alanine <=> Pantothenate. ATP + (R)-Pantoate + beta-Alanine <=> AMP + Diphosphate + Pantothenate (R02473, EC 6.3.2.1). Catalysed by pantoate--beta-alanine ligase: panC (KTR40_01340).

[Coenzyme A biosynthesis, pantothenate => CoA (module M00120, complete in this genome)]
Step 1: Pantothenate <=> D-4'-Phosphopantothenate. ATP + Pantothenate <=> ADP + D-4'-Phosphopantothenate (R03018, EC 2.7.1.33). Catalysed by type I pantothenate kinase: coaA (KTR40_13070).
Step 2: D-4'-Phosphopantothenate <=> (R)-4'-Phosphopantothenoyl-L-cysteine. CTP + D-4'-Phosphopantothenate + L-Cysteine <=> CMP + Diphosphate + (R)-4'-Phosphopantothenoyl-L-cysteine (R04231, EC 6.3.2.5). Catalysed by phosphopantothenoylcysteine decarboxylase / phosphopantothenate---cysteine ligase: coaBC (KTR40_09730).
Step 3: (R)-4'-Phosphopantothenoyl-L-cysteine <=> Pantetheine 4'-phosphate. (R)-4'-Phosphopantothenoyl-L-cysteine <=> Pantetheine 4'-phosphate + CO2 (R03269, EC 4.1.1.36). Catalysed by phosphopantothenoylcysteine decarboxylase / phosphopantothenate---cysteine ligase: coaBC.
Step 4: Pantetheine 4'-phosphate <=> Dephospho-CoA. ATP + Pantetheine 4'-phosphate <=> Diphosphate + Dephospho-CoA (R03035, EC 2.7.7.3). Catalysed by pantetheine-phosphate adenylyltransferase: coaD (KTR40_11175).
Step 5: Dephospho-CoA <=> CoA. ATP + Dephospho-CoA <=> ADP + CoA (R00130, EC 2.7.1.24). Catalysed by dephospho-CoA kinase: coaE (KTR40_08775).

[Adenine ribonucleotide biosynthesis, IMP => ADP,ATP (module M00049, complete in this genome)]
Step 1: IMP <=> N6-(1,2-Dicarboxyethyl)-AMP. GTP + IMP + L-Aspartate <=> GDP + Orthophosphate + N6-(1,2-Dicarboxyethyl)-AMP (R01135, EC 6.3.4.4). Catalysed by adenylosuccinate synthase: KTR40_02715.
Step 2: N6-(1,2-Dicarboxyethyl)-AMP <=> AMP. N6-(1,2-Dicarboxyethyl)-AMP <=> Fumarate + AMP (R01083, EC 4.3.2.2). Catalysed by adenylosuccinate lyase: purB.
Step 3: AMP <=> ADP. ATP + AMP <=> 2 ADP (R00127, EC 2.7.4.3). Catalysed by adenylate kinase: KTR40_13270, KTR40_15805.
Step 4: ADP <=> ATP. ATP + NDP <=> ADP + Nucleoside triphosphate (R00331, EC 2.7.4.6). Catalysed by nucleoside-diphosphate kinase: ndk.

[C1-unit interconversion, prokaryotes (module M00140, complete in this genome)]
Step 1: Tetrahydrofolate <=> 5,10-Methylenetetrahydrofolate. Reaction R00945 (KTR40_00855, KTR40_05465, KTR40_16090), as in step 4 of module M00975.
Step 2: 5,10-Methylenetetrahydrofolate <=> 5,10-Methenyltetrahydrofolate. 5,10-Methylenetetrahydrofolate + NADP+ <=> 5,10-Methenyltetrahydrofolate + NADPH (R01220, EC 1.5.1.5). Catalysed by methylenetetrahydrofolate dehydrogenase (NADP+) / methenyltetrahydrofolate cyclohydrolase: KTR40_05470.
Step 3: 5,10-Methenyltetrahydrofolate <=> 10-Formyltetrahydrofolate. 5,10-Methenyltetrahydrofolate + H2O <=> 10-Formyltetrahydrofolate + H+ (R01655, EC 3.5.4.9). Catalysed by methylenetetrahydrofolate dehydrogenase (NADP+) / methenyltetrahydrofolate cyclohydrolase: KTR40_05470.
Step 4: 10-Formyltetrahydrofolate <=> Tetrahydrofolate. Tetrahydrofolate + Formate + ATP <=> ADP + Orthophosphate + 10-Formyltetrahydrofolate (R00943, EC 6.3.4.3). Catalysed by formate--tetrahydrofolate ligase: KTR40_13025.

[Formaldehyde assimilation, ribulose monophosphate pathway (module M00345, complete in this genome)]
Step 1: D-Ribulose 5-phosphate + Formaldehyde <=> D-arabino-Hex-3-ulose 6-phosphate (R05338, EC 4.1.2.43). Catalysed by 3-hexulose-6-phosphate synthase: hxlA (KTR40_00905).
Step 2: D-arabino-Hex-3-ulose 6-phosphate <=> D-Fructose 6-phosphate (R05339, EC 5.3.1.27). Catalysed by 6-phospho-3-hexuloisomerase: hxlB (KTR40_00910).
Step 3: D-Fructose 6-phosphate <=> D-Fructose 1,6-bisphosphate. Reaction R00756 (KTR40_10275, KTR40_13505), as in step 3 of module M00001.
Step 4: D-Fructose 1,6-bisphosphate <=> D-Glyceraldehyde 3-phosphate. Reaction R01068 (fbaA), as in step 4 of module M00001.

[Histidine degradation, histidine => N-formiminoglutamate => glutamate (module M00045, complete in this genome)]
Step 1: L-Histidine <=> Urocanate. L-Histidine <=> Urocanate + Ammonia (R01168, EC 4.3.1.3). Catalysed by histidine ammonia-lyase: hutH (KTR40_02385).
Step 2: Urocanate <=> 4-Imidazolone-5-propanoate. 4-Imidazolone-5-propanoate <=> Urocanate + H2O (R02914, EC 4.2.1.49). Catalysed by urocanate hydratase: KTR40_02380.
Step 3: 4-Imidazolone-5-propanoate <=> N-Formimino-L-glutamate. 4-Imidazolone-5-propanoate + H2O <=> N-Formimino-L-glutamate (R02288, EC 3.5.2.7). Catalysed by imidazolonepropionase: hutI (KTR40_06330).
Step 4: N-Formimino-L-glutamate <=> N-Formyl-L-glutamate. Reaction R02286.
Step 5: N-Formyl-L-glutamate <=> L-Glutamate. Reaction R00525.
* Alternative to steps 4-5: N-Formimino-L-glutamate <=> L-Glutamate. N-Formimino-L-glutamate + H2O <=> L-Glutamate + Formamide (R02285, EC 3.5.3.8). Catalysed by formiminoglutamase: hutG (KTR40_02430).

[UDP-Glc biosynthesis, Glc => UDP-Glc (module M00549, complete in this genome)]
Step 1: alpha-D-Glucose <=> alpha-D-Glucose 6-phosphate. Reaction R01786 (KTR40_07425), as in step 1 of module M00001. Alternatively: Reaction R02189 (KTR40_07620), as in step 1 of module M00001.
Step 2: alpha-D-Glucose 6-phosphate <=> D-Glucose 1-phosphate. D-Glucose 1-phosphate <=> alpha-D-Glucose 6-phosphate (R00959, EC 5.4.2.2). Catalysed by phosphoglucomutase: pgm (KTR40_01140).
Step 3: D-Glucose 1-phosphate <=> UDP-glucose. UTP + D-Glucose 1-phosphate <=> Diphosphate + UDP-glucose (R00289, EC 2.7.7.9). Catalysed by UTP--glucose-1-phosphate uridylyltransferase: galU (KTR40_12835), galU (KTR40_14525).

[Glycine cleavage system (module M00621, complete in this genome)]
Step 1: Glycine + Lipoylprotein <=> [Protein]-S8-aminomethyldihydrolipoyllysine + CO2 (R03425, EC 1.4.4.2). Catalysed by glycine cleavage system P protein (glycine dehydrogenase): gcvP (KTR40_03800), gcvP (KTR40_16105).
Step 2: [Protein]-S8-aminomethyldihydrolipoyllysine + Tetrahydrofolate <=> Dihydrolipoylprotein + 5,10-Methylenetetrahydrofolate + Ammonia (R04125, EC 2.1.2.10). Catalysed by glycine cleavage system T protein (aminomethyltransferase): gcvT (KTR40_03805), gcvT (KTR40_16100).
Step 3: Dihydrolipoylprotein <=> Lipoylprotein. Dihydrolipoylprotein + NAD+ <=> Lipoylprotein + NADH + H+ (R03815, EC 1.8.1.4). Catalysed by dihydrolipoyl dehydrogenase: lpdA.
Step 4: From the substrate of step 2: Glycine + Tetrahydrofolate <=> Ammonia + 5,10-Methylenetetrahydrofolate. Glycine + Tetrahydrofolate + NAD+ <=> 5,10-Methylenetetrahydrofolate + Ammonia + CO2 + NADH + H+ (R01221, EC 1.4.1.27). Catalysed by glycine cleavage system P protein (glycine dehydrogenase): gcvP; dihydrolipoyl dehydrogenase: lpdA; glycine cleavage system T protein (aminomethyltransferase): gcvT; glycine cleavage system H protein: gcvH (KTR40_07375), gcvH (KTR40_16095).

[Galactose degradation, Leloir pathway, galactose => alpha-D-glucose-1P (module M00632, complete in this genome)]
Step 1: D-Galactose <=> alpha-D-Galactose (R10619, EC 5.1.3.3). Catalysed by aldose 1-epimerase: KTR40_05695, KTR40_10870, KTR40_16370.
Step 2: alpha-D-Galactose <=> alpha-D-Galactose 1-phosphate. ATP + alpha-D-Galactose <=> ADP + alpha-D-Galactose 1-phosphate (R01092, EC 2.7.1.6). Catalysed by galactokinase: galK (KTR40_05685).
Step 3: alpha-D-Galactose 1-phosphate + UDP-glucose <=> UDP-alpha-D-galactose + D-Glucose 1-phosphate. UDP-glucose + alpha-D-Galactose 1-phosphate <=> D-Glucose 1-phosphate + UDP-alpha-D-galactose (R00955, EC 2.7.7.12). Catalysed by UDPglucose--hexose-1-phosphate uridylyltransferase: galT (KTR40_05690).
Step 4: UDP-alpha-D-galactose <=> UDP-glucose. UDP-glucose <=> UDP-alpha-D-galactose (R00291, EC 5.1.3.2). Catalysed by UDP-glucose 4-epimerase: KTR40_02280, galE (KTR40_12650), galE (KTR40_14445), galE (KTR40_16365).

[Leucine biosynthesis, 2-oxoisovalerate => 2-oxoisocaproate (module M00432, complete in this genome)]
Step 1: 3-Methyl-2-oxobutanoic acid + Acetyl-CoA <=> alpha-Isopropylmalate. alpha-Isopropylmalate + CoA <=> Acetyl-CoA + 3-Methyl-2-oxobutanoic acid + H2O (R01213, EC 2.3.3.13). Catalysed by 2-isopropylmalate synthase: leuA (KTR40_09555).
Step 2: alpha-Isopropylmalate => (2R,3S)-3-Isopropylmalate. alpha-Isopropylmalate <=> 2-Isopropylmaleate + H2O (R03968, EC 4.2.1.33). Catalysed by 3-isopropylmalate/(R)-2-methylmalate dehydratase large subunit: leuC (KTR40_11240); 3-isopropylmalate/(R)-2-methylmalate dehydratase small subunit: leuD (KTR40_11235). Then: (2R,3S)-3-Isopropylmalate <=> 2-Isopropylmaleate + H2O (R04001, EC 4.2.1.33). Catalysed by 3-isopropylmalate/(R)-2-methylmalate dehydratase large subunit: leuC; 3-isopropylmalate/(R)-2-methylmalate dehydratase small subunit: leuD.
Step 3: (2R,3S)-3-Isopropylmalate <=> 4-Methyl-2-oxopentanoate. (2R,3S)-3-Isopropylmalate + NAD+ <=> (2S)-2-Isopropyl-3-oxosuccinate + NADH + H+ (R04426, EC 1.1.1.85). Catalysed by 3-isopropylmalate dehydrogenase: KTR40_11315. Then: 4-Methyl-2-oxopentanoate + CO2 <=> (2S)-2-Isopropyl-3-oxosuccinate (R01652). Non-enzymatic.

[dTDP-L-Rha biosynthesis, Glc-1P => dTDP-L-Rha (module M00793, complete in this genome)]
Step 1: D-Glucose 1-phosphate <=> dTDP-glucose. dTTP + D-Glucose 1-phosphate <=> Diphosphate + dTDP-glucose (R02328, EC 2.7.7.24). Catalysed by glucose-1-phosphate thymidylyltransferase: rfbA (KTR40_12085).
Step 2: dTDP-glucose <=> dTDP-4-oxo-6-deoxy-D-glucose. dTDP-glucose <=> dTDP-4-oxo-6-deoxy-D-glucose + H2O (R06513, EC 4.2.1.46). Catalysed by dTDP-glucose 4,6-dehydratase: rfbB (KTR40_12055).
Step 3: dTDP-4-oxo-6-deoxy-D-glucose <=> dTDP-4-dehydro-beta-L-rhamnose (R06514, EC 5.1.3.13). Catalysed by dTDP-4-dehydrorhamnose 3,5-epimerase/reductase: KTR40_12050.
Step 4: dTDP-4-dehydro-beta-L-rhamnose <=> dTDP-L-rhamnose. dTDP-L-rhamnose + NADP+ <=> dTDP-4-dehydro-beta-L-rhamnose + NADPH + H+ (R02777, EC 1.1.1.133). Catalysed by dTDP-4-dehydrorhamnose 3,5-epimerase/reductase: KTR40_12050.

[Lipoic acid biosynthesis, plants and bacteria, octanoyl-ACP => dihydrolipoyl-E2/H (module M00881, complete in this genome)]
Step 1: Octanoyl-[acp] <=> [Lipoyl-carrier protein E2]-N6-octanoyl-L-lysine. Octanoyl-[acp] + Lipoyl-carrier protein E2 <=> [Lipoyl-carrier protein E2]-N6-octanoyl-L-lysine + Acyl-carrier protein (R12427, EC 2.3.1.181). Catalysed by lipoyl(octanoyl) transferase: lipB (KTR40_07685).
Step 2: [Lipoyl-carrier protein E2]-N6-octanoyl-L-lysine <=> Enzyme N6-(dihydrolipoyl)lysine. [Lipoyl-carrier protein E2]-N6-octanoyl-L-lysine + [Fe-S] cluster scaffold protein carrying a [4Fe-4S]2+ cluster + 2 S-Adenosyl-L-methionine + 2 Reduced [2Fe-2S] ferredoxin + 8 H+ <=> Enzyme N6-(dihydrolipoyl)lysine + [Fe-S] cluster scaffold protein + 2 Hydrogen sulfide + 4 Fe2+ + 2 L-Methionine + 2 5'-Deoxyadenosine + 2 Oxidized [2Fe-2S] ferredoxin (R12423, EC 2.8.1.8). Catalysed by lipoyl synthase: lipA (KTR40_07680), lipA (KTR40_16080).
Step 3: From the substrate of step 1: Octanoyl-[acp] <=> [Glycine cleavage system H]-N6-octanoyl-L-lysine. Octanoyl-[acp] + Glycine cleavage system H <=> [Glycine cleavage system H]-N6-octanoyl-L-lysine + Acyl-carrier protein (R12428, EC 2.3.1.181). Catalysed by lipoyl(octanoyl) transferase: lipB.
Step 4: [Glycine cleavage system H]-N6-octanoyl-L-lysine <=> Dihydrolipoylprotein. [Glycine cleavage system H]-N6-octanoyl-L-lysine + [Fe-S] cluster scaffold protein carrying a [4Fe-4S]2+ cluster + 2 S-Adenosyl-L-methionine + 2 Reduced [2Fe-2S] ferredoxin + 8 H+ <=> Dihydrolipoylprotein + [Fe-S] cluster scaffold protein + 2 Hydrogen sulfide + 4 Fe2+ + 2 L-Methionine + 2 5'-Deoxyadenosine + 2 Oxidized [2Fe-2S] ferredoxin (R12424, EC 2.8.1.8). Catalysed by lipoyl synthase: lipA.

[Guanine ribonucleotide degradation, GMP => Urate (module M00959, complete in this genome)]
Step 1: GMP <=> Guanosine. GMP + H2O <=> Guanosine + Orthophosphate (R01227, EC 3.1.3.5). Catalysed by 5'-nucleotidase: KTR40_03460; 5'-nucleotidase: KTR40_02685.
Step 2: Guanosine <=> Guanine. Guanosine + Orthophosphate <=> Guanine + alpha-D-Ribose 1-phosphate (R02147, EC 2.4.2.1). Catalysed by purine-nucleoside phosphorylase: KTR40_06055; purine-nucleoside/S-methyl-5'-thioadenosine phosphorylase / adenosine deaminase: KTR40_07555.
Step 3: Guanine <=> Xanthine. Guanine + H2O <=> Xanthine + Ammonia (R01676, EC 3.5.4.3). Catalysed by guanine deaminase: KTR40_06775.
Step 4: Xanthine <=> Urate. Reaction R02103 (KTR40_15670, xdhB), as in step 7 of module M00958.

[Serine biosynthesis, glycerate-3P => serine (module M00020, complete in this genome)]
Step 1: 3-Phospho-D-glycerate <=> 3-Phosphonooxypyruvate. 3-Phospho-D-glycerate + NAD+ <=> 3-Phosphonooxypyruvate + NADH + H+ (R01513, EC 1.1.1.95). Catalysed by D-3-phosphoglycerate dehydrogenase / 2-oxoglutarate reductase: serA (KTR40_11345).
Step 2: 3-Phosphonooxypyruvate <=> O-Phospho-L-serine. O-Phospho-L-serine + 2-Oxoglutarate <=> 3-Phosphonooxypyruvate + L-Glutamate (R04173, EC 2.6.1.52). Catalysed by phosphoserine aminotransferase: serC (KTR40_03920).
Step 3: O-Phospho-L-serine <=> L-Serine. O-Phospho-L-serine + H2O <=> L-Serine + Orthophosphate (R00582, EC 3.1.3.3). Catalysed by phosphoserine phosphatase: serB (KTR40_09070).

[Proline biosynthesis, glutamate => proline (module M00015, complete in this genome)]
Step 1: L-Glutamate <=> L-Glutamyl 5-phosphate. ATP + L-Glutamate <=> ADP + L-Glutamyl 5-phosphate (R00239, EC 2.7.2.11). Catalysed by glutamate 5-kinase: proB (KTR40_10670).
Step 2: L-Glutamyl 5-phosphate <=> L-Glutamate 5-semialdehyde. L-Glutamate 5-semialdehyde + Orthophosphate + NADP+ <=> L-Glutamyl 5-phosphate + NADPH + H+ (R03313, EC 1.2.1.41). Catalysed by glutamate-5-semialdehyde dehydrogenase: KTR40_10665.
Step 3: L-Glutamate 5-semialdehyde <=> (S)-1-Pyrroline-5-carboxylate. L-Glutamate 5-semialdehyde <=> (S)-1-Pyrroline-5-carboxylate + H2O (R03314). Non-enzymatic.
Step 4: (S)-1-Pyrroline-5-carboxylate <=> L-Proline. L-Proline + NADP+ <=> (S)-1-Pyrroline-5-carboxylate + NADPH + H+ (R01251, EC 1.5.1.2). Catalysed by pyrroline-5-carboxylate reductase: proC (KTR40_15350).

[Assimilatory nitrate reduction, nitrate => ammonia (module M00531, complete in this genome)]
Step 1: Nitrate <=> Nitrite. Nitrite + Acceptor + H2O <=> Nitrate + Reduced acceptor (R00798, EC 1.7.99.-). Catalysed by nitrate reductase / nitrite oxidoreductase, alpha subunit: KTR40_16645; nitrate reductase / nitrite oxidoreductase, beta subunit: narH (KTR40_16640); assimilatory nitrate reductase catalytic subunit: KTR40_06110; nitrate reductase gamma subunit: narI (KTR40_16630).
Step 2: Nitrite <=> Ammonia. Ammonia + 3 NAD+ + 2 H2O <=> Nitrite + 3 NADH + 3 H+ (R00787, EC 1.7.1.15, 1.7.1.4). Catalysed by nitrite reductase (NADH) large subunit: nirB (KTR40_06040); nitrite reductase (NADH) small subunit: nirD (KTR40_06045); nitrite reductase [NAD(P)H] small subunit: KTR40_15095; nitrite reductase [NAD(P)H] large subunit: nirB (KTR40_15100). Alternatively: Ammonia + 3 NADP+ + 2 H2O <=> Nitrite + 3 NADPH + 3 H+ (R00789, EC 1.7.1.4). Catalysed by nitrite reductase [NAD(P)H] small subunit: KTR40_15095; nitrite reductase [NAD(P)H] large subunit: nirB.

[Arginine biosynthesis, ornithine => arginine (module M00844, complete in this genome)]
Step 1: Carbamoyl phosphate + L-Ornithine <=> L-Citrulline. Carbamoyl phosphate + L-Ornithine <=> Orthophosphate + L-Citrulline (R01398, EC 2.1.3.3). Catalysed by ornithine carbamoyltransferase: argF (KTR40_07150).
Step 2: L-Citrulline + L-Aspartate <=> N-(L-Arginino)succinate. ATP + L-Citrulline + L-Aspartate <=> AMP + Diphosphate + N-(L-Arginino)succinate (R01954, EC 6.3.4.5). Catalysed by argininosuccinate synthase: KTR40_07160.
Step 3: N-(L-Arginino)succinate <=> L-Arginine + Fumarate. N-(L-Arginino)succinate <=> Fumarate + L-Arginine (R01086, EC 4.3.2.1). Catalysed by argininosuccinate lyase: argH (KTR40_07165).

[GDP-Man biosynthesis, Fru-6P => GDP-Man (module M01000, complete in this genome)]
Step 1: D-Fructose 6-phosphate <=> D-Mannose 6-phosphate. D-Mannose 6-phosphate <=> D-Fructose 6-phosphate (R00772, EC 5.3.1.8). Catalysed by mannose-6-phosphate isomerase: manA (KTR40_05795).
Step 2: D-Mannose 6-phosphate <=> D-Mannose 1-phosphate (R01818, EC 5.4.2.8). Catalysed by phosphomannomutase: KTR40_03425, KTR40_06050.
Step 3: D-Mannose 1-phosphate <=> GDP-mannose. GTP + D-Mannose 1-phosphate <=> Diphosphate + GDP-mannose (R00885, EC 2.7.7.13). Catalysed by mannose-1-phosphate guanylyltransferase: KTR40_05540.

[Cysteine biosynthesis, serine => cysteine (module M00021, complete in this genome)]
Step 1: L-Serine <=> O-Acetyl-L-serine. L-Serine + Acetyl-CoA <=> O-Acetyl-L-serine + CoA (R00586, EC 2.3.1.30). Catalysed by serine O-acetyltransferase: cysE (KTR40_10955), KTR40_14455.
Step 2: O-Acetyl-L-serine + Hydrogen sulfide <=> L-Cysteine. O-Acetyl-L-serine + Hydrogen sulfide <=> L-Cysteine + Acetate (R00897, EC 2.5.1.47). Catalysed by cysteine synthase: cysK (KTR40_10950).

[Phosphate acetyltransferase-acetate kinase pathway, acetyl-CoA => acetate (module M00579, complete in this genome)]
Step 1: Acetyl-CoA <=> Acetyl phosphate. Acetyl-CoA + Orthophosphate <=> CoA + Acetyl phosphate (R00230, EC 2.3.1.8). Catalysed by phosphate acetyltransferase: pta (KTR40_14985).
Step 2: Acetyl phosphate <=> Acetate. ATP + Acetate <=> ADP + Acetyl phosphate (R00315, EC 2.7.2.1). Catalysed by acetate kinase: KTR40_14955.

[Glycogen degradation, glycogen => glucose-6P (module M00855, complete in this genome)]
Step 1: Starch <=> D-Glucose 1-phosphate. Starch + Orthophosphate <=> Amylose + D-Glucose 1-phosphate (R02111, EC 2.4.1.1). Catalysed by glycogen phosphorylase: glgP (KTR40_03670); 4-alpha-glucanotransferase: malQ (KTR40_01960); glycogen debranching enzyme: glgX (KTR40_03650).
Step 2: D-Glucose 1-phosphate <=> D-Glucose 6-phosphate (R08639, EC 5.4.2.2). Catalysed by phosphoglucomutase: pgm.

[Proline degradation, proline => glutamate (module M00970, complete in this genome)]
Step 1: L-Proline <=> (S)-1-Pyrroline-5-carboxylate. L-Proline + Quinone <=> (S)-1-Pyrroline-5-carboxylate + Hydroquinone (R01253, EC 1.5.5.2). Catalysed by RHH-type transcriptional regulator, proline utilization regulon repressor / proline dehydrogenase / delta 1-pyrroline-5-carboxylate dehydrogenase: KTR40_17740.
Step 2: (S)-1-Pyrroline-5-carboxylate <=> L-Glutamate 5-semialdehyde. L-Glutamate 5-semialdehyde <=> (S)-1-Pyrroline-5-carboxylate + H2O (R03314). Non-enzymatic.
